L-lactaldehyde degradation (anaerobic) in an organism or community that the file does not name
Subsystem of ecoli_k12_genome (kshitijtandon/fisabio-gapseq-workshop), a genome-scale metabolic model of an organism or community that the file does not name. It holds 4 reactions and 4 genes.

1. 1,2-Ethanediol:NAD+ oxidoreductase, EC 1.1.1.77
   NAD + 1,2-Ethanediol <=> H+ + NADH + Glycolaldehyde  (cytosol)
   Genes: NP_415757.1 or NP_416948.4 or NP_417279.2 or YP_026233.1

2. Propane-1,2-diol:NAD+ oxidoreductase, EC 1.1.1.77
   NAD + 1,2-Propanediol <=> H+ + NADH + L-Lactaldehyde  (cytosol)
   Genes: NP_415757.1 or NP_416948.4 or NP_417279.2 or YP_026233.1

3. (S)-Propane-1,2-diol:NAD+ oxidoreductase, EC 1.1.1.77
   NAD + (2S)-propane-1,2-diol <=> H+ + NADH + L-Lactaldehyde  (cytosol)
   Genes: NP_415757.1 or NP_416948.4 or NP_417279.2 or YP_026233.1

4. (R)-Propane-1,2-diol:NAD+ oxidoreductase, EC 1.1.1.77
   NAD + (R)-1,2-Propanediol <=> H+ + NADH + D-Lactaldehyde  (cytosol)
   Genes: NP_415757.1 or NP_416948.4 or NP_417279.2 or YP_026233.1